Glycerophospholipid metabolism in Parabacteroides goldsteinii
Subsystem of 328812.0 (lanl/friendlyNets), a genome-scale metabolic model of Parabacteroides goldsteinii. It holds 5 reactions and 3 genes.
The model file names no subsystems; reactions are grouped by the subsystem or pathway that their identifiers have in BiGG, VMH, KEGG or MetaCyc, so a group may be only a fragment of its pathway.

reaction | equation | compartment | EC | gene rule | PMID
rxn00758_c0: sn-Glycero-3-phosphocholine glycerophosphohydrolase | Glycerophosphocholine + H2O => Choline + H+ + Glycerol-3-phosphate | cytosol | 3.1.4.2, 3.1.4.46 | UBD74564.1 | -
rxn00612_c0: sn-Glycerol-3-phosphate:NADP+ 2-oxidoreductase | NADP + Glycerol-3-phosphate <=> NADPH + H+ + Glycerone-phosphate | cytosol | 1.1.1.94 | UBD75487.1 | -
rxn00611_c0: sn-Glycerol-3-phosphate:NAD+ 2-oxidoreductase | NAD + Glycerol-3-phosphate <=> NADH + H+ + Glycerone-phosphate | cytosol | 1.1.1.8, 1.1.1.94 | UBD75487.1 | -
rxn00621_c0: CTP:sn-glycerol-3-phosphate cytidylyltransferase | CTP + Glycerol-3-phosphate => PPi + CDPglycerol | cytosol | 2.7.7.39 | UBD77448.1 | -
rxn01073_c0: sn-Glycero-3-phosphoethanolamine glycerophosphohydrolase | H2O + Glycerophosphoethanolamine => Aminoethanol + H+ + Glycerol-3-phosphate | cytosol | 3.1.4.2, 3.1.4.46 | UBD74564.1 | -

Genes: UBD75487.1, UBD74564.1, UBD77448.1